One subsystem of blankName (saracardoso/Metabolic_Models), a genome-scale metabolic model of Homo sapiens: 104 reactions and 138 genes.

1. MAR03998, EC 3.6.1.5, 3.6.1.6
   ADP + H2O -> AMP + H+ + Pi  (cytosol)
   Genes: ENTPD2 or ENTPD1 or ENTPD3 or CANT1 or ENTPD5 or ENTPD8 or ENTPD4 or ENTPD6
   Evidence: PMID 11278936 Closed in the default model.

2. MAR04000, EC 4.6.1.1, 4.6.1.2
   ATP -> cAMP + PPi  (cytosol)
   Genes: (GUCY1B1 and GUCY1A1) or GUCY2C or ADCY2 or GUCY2F or ADCY7 or ADCY4 or GUCY2D or ADCY3 or ADCY10 or GUCY1A2 or ADCY8 or NPR2 or ADCY9 or ADCY1 or NPR1 or ADCY5 or ADCY6
   Evidence: PMID 10966920, 15659711

3. MAR04014, EC 3.1.4.17
   cAMP + H2O -> AMP + H+  (cytosol)
   Genes: PDE4A or PDE8A or PDE6C or PDE4C or PDE10A or PDE8B or PDE4D or PDE1A or PDE1B or PDE11A or PDE6A or PDE6B or IL18BP or PDE5A or PDE6H or PDE3B or PDE1C or PDE6D or PDE9A or PDE7B or PDE3A or PDE4B or PDE6G or PDE2A or PDE7A
   Evidence: PMID 10441464, 11368177, 14604994, 17324123, 3007144 Closed in the default model.

4. MAR04002, EC 2.7.4.3
   2 ADP <-> AMP + ATP  (cytosol)
   Genes: AK2 or AK6 or AK1 or AK7 or AK3 or AK5 or AK9 or AK4 or AK8 or TAF9
   Evidence: PMID 16798851, 1969292, 211388, 6182143, 6244157

5. MAR04004, EC 2.7.4.3
   2 ADP -> AMP + ATP  (mitochondria)
   Genes: AK2 or AK6 or AK1 or AK7 or AK3 or AK5 or AK9 or AK4 or AK8 or TAF9
   Evidence: PMID 16798851, 1969292, 211388, 6182143, 6244157 Closed in the default model.

6. MAR04010, EC 3.1.3.5
   AMP + H2O -> adenosine + Pi  (cytosol)
   Genes: ACP3 or NT5C2 or NT5C1A or NT5C3A or NT5C or NT5E or NT5C3B or RBAK or NT5C1B or NT5M or NT5C1B-RDH14
   Evidence: PMID 1550832 Closed in the default model.

7. MAR04012, EC 2.7.1.20, 2.7.1.74
   adenosine + ATP -> ADP + AMP + H+  (cytosol)
   Genes: ADK or DCK
   Evidence: PMID 132087, 3030413, 6315069

8. MAR04481, EC 3.5.4.4
   adenosine + H2O -> inosine + NH3  (cytosol)
   Genes: ADA2 or ADA
   Evidence: PMID 15016824

9. MAR04574, EC 2.4.2.1
   inosine + Pi <-> hypoxanthine + ribose-1-phosphate  (cytosol)
   Genes: PNP
   Evidence: PMID 2301, 37803

10. MAR04418, EC 2.4.2.8
   IMP + PPi <-> hypoxanthine + PRPP  (cytosol)
   Genes: HPRT1
   Evidence: PMID 16861950

11. MAR04519, EC 1.17.1.4
   H2O + hypoxanthine + NAD+ -> H+ + NADH + xanthine  (cytosol)
   Genes: XDH
   Evidence: PMID 2713424, 8248161 Closed in the default model.

12. MAR04646, EC 1.17.1.4
   H2O + NAD+ + xanthine -> H+ + NADH + urate  (cytosol)
   Genes: XDH
   Evidence: PMID 11246119, 12632927 Closed in the default model.

13. MAR06602, EC 1.11.1.7
   H2O2 + urate -> alloxan + 2 H+ + urea  (cytosol)
   Genes: PRDX6 or EPX or PXDN or PXDNL or LPO
   Evidence: PMID 10600166 Closed in the default model.

14. MAR06611, EC 1.7.3.3
   H2O + O2 + urate <-> 5-hydroxyisourate + H2O2  (cytosol)

15. MAR06610
   5-hydroxyisourate + H2O -> allantoin + CO2  (cytosol)
   Evidence: PMID 8248161, 11342423

16. RE2591C, EC 2.5.1.18
   urate -> H+ + urate radical  (cytosol)
   Evidence: PMID 8325534 Closed in the default model.

17. MAR06605
   H2O + urate radical -> hydroxide + urate  (cytosol)
   Evidence: PMID 8325534 Closed in the default model.

18. MAR06606
   ascorbate + urate radical -> monodehydroascorbate + urate  (cytosol)
   Evidence: PMID 8325534 Closed in the default model.

19. MAR06607
   H2O + urate radical -> hydroxyl radical + urate  (cytosol) Closed in the default model.

20. MAR04649, EC 1.17.3.2
   H2O + O2 + xanthine -> H2O2 + urate  (cytosol)
   Genes: XDH
   Evidence: PMID 16087479, 1643670, 16756494, 18600557, 8343533

21. MAR04663, EC 2.4.2.1
   Pi + xanthosine <-> ribose-1-phosphate + xanthine  (cytosol)
   Genes: PNP
   Evidence: PMID 2301, 37803

22. MAR04651, EC 2.4.2.15, 2.4.2.1
   guanosine + Pi <-> guanine + ribose-1-phosphate  (cytosol)
   Genes: PNP
   Evidence: PMID 2301, 37803

23. MAR04452, EC 2.4.2.8
   GMP + PPi <-> guanine + PRPP  (cytosol)
   Genes: HPRT1
   Evidence: PMID 15178494, 17081813, 7402756

24. MAR04518, EC 3.5.4.3
   guanine + H2O -> NH3 + xanthine  (cytosol)
   Genes: GDA
   Evidence: PMID 10348987, 14342518, 16742482, 4821397, 4822729, 950009 Closed in the default model.

25. MAR04664, EC 2.4.2.22
   PRPP + xanthine -> PPi + xanthosine-5-phosphate  (cytosol)
   Genes: HPRT1

26. MAR04046, EC 6.3.5.2
   ATP + glutamine + H2O + xanthosine-5-phosphate -> AMP + glutamate + GMP + 2 H+ + PPi  (cytosol)
   Genes: GMPS
   Evidence: PMID 3436958, 6260205, 8089153

27. MAR04020, EC 2.7.4.8
   ADP + GDP <-> ATP + GMP  (cytosol)
   Genes: GUK1
   Evidence: PMID 8663313

28. MAR04419, EC 1.7.1.7
   GMP + H+ + NADPH -> IMP + NADP+ + NH3  (cytosol)
   Genes: GMPR2 or GMPR
   Evidence: PMID 12009299, 12669231 Closed in the default model.

29. MAR04038, EC 3.5.4.10
   FAICAR <-> H2O + IMP  (cytosol)
   Genes: ATIC
   Evidence: PMID 8567683, 9332377

30. MAR04040, EC 1.1.1.205
   H2O + IMP + NAD+ -> H+ + NADH + xanthosine-5-phosphate  (cytosol)
   Genes: IMPDH1 or IMPDH2
   Evidence: PMID 4371273

31. MAR04453, EC 6.3.4.1
   ATP + NH3 + xanthosine-5-phosphate -> AMP + GMP + H+ + PPi  (cytosol)
   Genes: GMPS
   Evidence: PMID 6260205, 6698284, 7559506, 7706277, 8089153

32. MAR04449, EC 3.1.3.5
   GMP + H2O -> guanosine + Pi  (cytosol)
   Genes: ACP3 or NT5C2 or NT5C1A or NT5C3A or NT5C or NT5E or NT5C3B or RBAK or NT5C1B or NT5M or NT5C1B-RDH14
   Evidence: PMID 10899995 Closed in the default model.

33. MAR04705, EC 3.1.3.5
   H2O + xanthosine-5-phosphate -> Pi + xanthosine  (cytosol)
   Genes: ACP3 or NT5C2 or NT5C1A or NT5C3A or NT5C or NT5E or NT5C3B or RBAK or NT5C1B or NT5M or NT5C1B-RDH14
   Evidence: PMID 11690631, 17405878, 6284244, 7999131

34. MAR04042, EC 6.3.4.4
   aspartate + GTP + IMP -> adenylosuccinate + GDP + 2 H+ + Pi  (cytosol)
   Genes: ADSS2 or ADSS1
   Evidence: PMID 1592113

35. MAR04412, EC 4.3.2.2
   AMP + fumarate <-> adenylosuccinate  (cytosol)
   Genes: TNRC6B or ADSL
   Evidence: PMID 1872474

36. MAR04417, EC 3.1.3.5
   H2O + IMP -> inosine + Pi  (cytosol)
   Genes: ACP3 or NT5C2 or NT5C1A or NT5C3A or NT5C or NT5E or NT5C3B or RBAK or NT5C1B or NT5M or NT5C1B-RDH14
   Evidence: PMID 11690631, 7999131 Closed in the default model.

37. Insosine Kinase
   ATP + inosine -> ADP + H+ + IMP  (cytosol) Closed in the default model.

38. MAR04603, EC 2.4.2.1, 2.4.2.4
   2-deoxy-D-ribose-1-phosphate + guanine <-> deoxyguanosine + Pi  (cytosol)
   Genes: TYMP or PNP
   Evidence: PMID 2301, 37803

39. MAR04600, EC 2.7.1.113
   ATP + deoxyguanosine -> ADP + dGMP + H+  (cytosol)
   Genes: DGUOK
   Evidence: PMID 15748706

40. MAR04602, EC 3.1.3.5
   dGMP + H2O -> deoxyguanosine + Pi  (cytosol)
   Genes: ACP3 or NT5C2 or NT5C1A or NT5C3A or NT5C or NT5E or NT5C3B or RBAK or NT5C1B or NT5M or NT5C1B-RDH14
   Evidence: PMID 11690631, 17405878, 6284244, 7999131 Closed in the default model.

41. MAR05353, EC 2.7.4.8
   ADP + dGDP <-> ATP + dGMP  (cytosol)
   Genes: GUK1
   Evidence: PMID 164875, 211390, 3024975, 4307347, 5552394

42. MAR04085, EC 2.4.2.7
   AMP + PPi <-> adenine + PRPP  (cytosol)
   Genes: APRT
   Evidence: PMID 6778226, 692402

43. MAR04695, EC 2.4.2.1, 2.4.2.4
   2-deoxy-D-ribose-1-phosphate + adenine <-> deoxyadenosine + Pi  (cytosol)
   Genes: TYMP or PNP
   Evidence: PMID 2301, 37803

44. MAR04694, EC 3.5.4.4
   deoxyadenosine + H2O -> deoxyinosine + NH3  (cytosol)
   Genes: ADA2 or ADA
   Evidence: PMID 12381379, 4625871, 9388

45. MAR04709, EC 2.4.2.1, 2.4.2.4
   2-deoxy-D-ribose-1-phosphate + hypoxanthine <-> deoxyinosine + Pi  (cytosol)
   Genes: TYMP or PNP
   Evidence: PMID 2301, 37803

46. MAR09797
   adenine + H2O -> hypoxanthine + NH3  (cytosol) Closed in the default model.

47. MAR04520, EC 1.17.3.2
   H2O + hypoxanthine + O2 -> H2O2 + xanthine  (cytosol)
   Genes: XDH
   Evidence: PMID 11993848, 1643670, 3010873, 8343533 Closed in the default model.

48. MAR04406, EC 2.4.2.14
   glutamine + H2O + PRPP -> 5-phosphoribosylamine + glutamate + PPi  (cytosol)
   Genes: PPAT
   Evidence: PMID 447621, 8380692

49. MAR04799, EC 6.3.4.13
   5-phosphoribosylamine + ATP + glycine -> ADP + GAR + H+ + Pi  (cytosol)
   Genes: GART
   Evidence: PMID 8299947

50. Adenosine Kinase
   adenosine + GTP -> AMP + GDP + H+  (cytosol)
   Evidence: PMID 16816105, 17403938 Closed in the default model.

51. Adenosine Kinase
   adenosine + dGTP -> AMP + dGDP + H+  (cytosol)
   Evidence: PMID 16816105, 17403938 Closed in the default model.

52. MAR04573, EC 2.7.1.40
   dGDP + H+ + PEP -> dGTP + pyruvate  (cytosol)
   Genes: PKM or PKLR
   Evidence: PMID 1009117, 7154942

53. MAR04570, EC 2.7.4.6
   ADP + dGTP -> ATP + dGDP  (cytosol)
   Genes: NME1-NME2 or NME3 or NME4 or NME5 or NME7 or NME6 or NME1 or NME2
   Evidence: PMID 11768308, 2546816, 2832402 Closed in the default model.

54. MAR04081, EC 3.1.3.5
   AMP + H2O -> adenosine + Pi  (extracellular)
   Genes: ACP3 or NT5C2 or NT5C1A or NT5C3A or NT5C or NT5E or NT5C3B or RBAK or NT5C1B or NT5M or NT5C1B-RDH14
   Evidence: PMID 1550832 Closed in the default model.

55. MAR04482, EC 3.5.4.4
   adenosine + H2O -> inosine + NH3  (extracellular)
   Genes: ADA2 or ADA
   Evidence: PMID 15016824

56. MAR04082, EC 3.1.3.5
   AMP + H2O -> adenosine + Pi  (mitochondria)
   Genes: ACP3 or NT5C2 or NT5C1A or NT5C3A or NT5C or NT5E or NT5C3B or RBAK or NT5C1B or NT5M or NT5C1B-RDH14
   Evidence: PMID 1550832 Closed in the default model.

57. MAR04022, EC 4.6.1.1, 4.6.1.2
   GTP -> cGMP + PPi  (cytosol)
   Genes: (GUCY1B1 and GUCY1A1) or GUCY2C or ADCY2 or GUCY2F or ADCY7 or ADCY4 or GUCY2D or ADCY3 or ADCY10 or GUCY1A2 or ADCY8 or NPR2 or ADCY9 or ADCY1 or NPR1 or ADCY5 or ADCY6
   Evidence: PMID 11952099

58. MAR04048, EC 3.1.4.17, 3.1.4.35
   cGMP + H2O -> GMP + H+  (cytosol)
   Genes: PDE4A or PDE8A or PDE6C or PDE4C or PDE10A or PDE8B or PDE4D or PDE1A or PDE1B or PDE11A or PDE6A or PDE6B or IL18BP or PDE5A or PDE6H or PDE3B or PDE1C or PDE6D or PDE9A or PDE7B or PDE3A or PDE4B or PDE6G or PDE2A or PDE7A
   Evidence: PMID 14604994 Closed in the default model.

59. MAR04080, EC 3.5.4.17, 3.5.4.6
   AMP + H2O -> IMP + NH3  (cytosol)
   Genes: AMPD2 or AMPD1 or AMPD3
   Evidence: PMID 12482028, 7034783 Closed in the default model.

60. MAR04086, EC 2.4.2.7
   AMP + PPi <-> adenine + PRPP  (extracellular)
   Genes: APRT
   Evidence: PMID 6778226, 692402

61. MAR04134, EC 3.6.1.5, 3.6.1.6, 3.6.1.42
   GDP + H2O -> GMP + H+ + Pi  (extracellular)
   Genes: ENTPD2 or ENTPD1 or ENTPD3 or CANT1 or ENTPD5 or ENTPD8 or ENTPD4 or ENTPD6
   Evidence: PMID 8529670

62. MAR04450, EC 3.1.3.5
   GMP + H2O -> guanosine + Pi  (extracellular)
   Genes: ACP3 or NT5C2 or NT5C1A or NT5C3A or NT5C or NT5E or NT5C3B or RBAK or NT5C1B or NT5M or NT5C1B-RDH14
   Evidence: PMID 10899995

63. MAR04135, EC 2.7.4.8
   ADP + GDP <-> ATP + GMP  (mitochondria)
   Genes: GUK1
   Evidence: PMID 8663313

64. MAR04451, EC 2.7.1.73
   ADP + GMP + H+ -> ATP + guanosine  (mitochondria)

65. MAR04168, EC 3.6.1.19, 3.6.1.8
   GTP + H2O -> GMP + H+ + PPi  (cytosol)
   Genes: ITPA
   Evidence: PMID 11278832, 4310599

66. MAR04171, EC 2.7.1.40
   GDP + H+ + PEP -> GTP + pyruvate  (cytosol)
   Genes: PKM or PKLR
   Evidence: PMID 1009117, 7154942

67. MAR04290, EC 3.6.1.5
   H2O + ITP -> H+ + IDP + Pi  (extracellular)
   Genes: ENTPD1 or ENTPD3 or ENTPD8
   Evidence: PMID 15652174, 16752921, 17095758 Closed in the default model.

68. MAR04486, EC 2.7.1.1
   glucose + ITP -> glucose-6-phosphate + H+ + IDP  (cytosol)
   Genes: HKDC1 or HK1 or HK2 or HK3
   Evidence: PMID 16906315, 7061426, 7150652, 8717435 Closed in the default model.

69. MAR04291, EC 2.7.4.6
   ADP + ITP <-> ATP + IDP  (cytosol)
   Genes: NME1-NME2 or NME3 or NME4 or NME5 or NME7 or NME6 or NME1 or NME2
   Evidence: PMID 11768308

70. MAR04488, EC 2.7.1.1
   fructose + ITP -> fructose-6-phosphate + H+ + IDP  (cytosol)
   Genes: HKDC1 or HK1 or HK2 or HK3
   Evidence: PMID 16906315, 7061426, 7150652, 8717435 Closed in the default model.

71. MAR04492, EC 2.7.1.1
   ITP + mannose -> H+ + IDP + mannose-6-phosphate  (cytosol)
   Genes: HKDC1 or HK1 or HK2 or HK3
   Evidence: PMID 16906315, 7061426, 7150652, 8717435 Closed in the default model.

72. MAR04495, EC 2.7.1.1
   glucosamine + ITP -> glucosamine-6-phosphate + H+ + IDP  (cytosol)
   Genes: HKDC1 or HK1 or HK2 or HK3
   Evidence: PMID 16906315, 7061426, 7150652, 8717435 Closed in the default model.

73. MAR04611, EC 1.17.4.1
   ATP + thioredoxin -> dATP + H2O + oxidized thioredoxin  (cytosol)
   Genes: (RRM2B and TXN2 and RRM1 and RRM2) or (RRM2B and TXN and RRM1 and RRM2)
   Evidence: PMID 6121703, 8074691

74. MAR04487, EC 2.7.1.1
   dATP + glucose -> dADP + glucose-6-phosphate + H+  (cytosol)
   Genes: HKDC1 or HK1 or HK2 or HK3
   Evidence: PMID 16906315, 7061426, 7150652, 8717435 Closed in the default model.

75. MAR04421, EC 2.7.1.40
   dADP + H+ + PEP -> dATP + pyruvate  (cytosol)
   Genes: PKM or PKLR
   Evidence: PMID 1009117, 7154942

76. MAR04489, EC 2.7.1.1
   dATP + fructose -> dADP + fructose-6-phosphate + H+  (cytosol)
   Genes: HKDC1 or HK1 or HK2 or HK3
   Evidence: PMID 16906315, 7061426, 7150652, 8717435 Closed in the default model.

77. MAR04480, EC 2.7.4.11, 2.7.4.3
   ADP + dADP <-> ATP + dAMP  (cytosol)
   Genes: AK2 or ACADVL or AK6 or ACOX3 or AK1 or ACADM or AK7 or AK3 or ACAD8 or AK5 or AK9 or AK4 or AK8 or ACAD9
   Evidence: PMID 11768308

78. MAR04632, EC 3.1.3.5
   dAMP + H2O -> deoxyadenosine + Pi  (cytosol)
   Genes: ACP3 or NT5C2 or NT5C1A or NT5C3A or NT5C or NT5E or NT5C3B or RBAK or NT5C1B or NT5M or NT5C1B-RDH14
   Evidence: PMID 11690631, 17405878, 6284244, 7999131 Closed in the default model.

79. MAR04493, EC 2.7.1.1
   dATP + mannose -> dADP + H+ + mannose-6-phosphate  (cytosol)
   Genes: HKDC1 or HK1 or HK2 or HK3
   Evidence: PMID 16906315, 7061426, 7150652, 8717435 Closed in the default model.

80. MAR04496, EC 2.7.1.1
   dATP + glucosamine -> dADP + glucosamine-6-phosphate + H+  (cytosol)
   Genes: HKDC1 or HK1 or HK2 or HK3
   Evidence: PMID 16906315, 7061426, 7150652, 8717435

81. MAR04044, EC 2.7.4.6
   ADP + dATP -> ATP + dADP  (cytosol)
   Genes: NME1-NME2 or NME3 or NME4 or NME5 or NME7 or NME6 or NME1 or NME2
   Evidence: PMID 11768308 Closed in the default model.

82. MAR04612, EC 1.17.4.1
   ADP + thioredoxin -> dADP + H2O + oxidized thioredoxin  (cytosol)
   Genes: (RRM2B and TXN2 and RRM1 and RRM2) or (RRM2B and TXN and RRM1 and RRM2)
   Evidence: PMID 6121703, 8074691

83. MAR04614, EC 1.17.4.1
   GTP + thioredoxin -> dGTP + H2O + oxidized thioredoxin  (cytosol)
   Genes: (RRM2B and TXN2 and RRM1 and RRM2) or (RRM2B and TXN and RRM1 and RRM2)
   Evidence: PMID 6121703, 8074691

84. MAR04615, EC 1.17.4.1
   GDP + thioredoxin -> dGDP + H2O + oxidized thioredoxin  (cytosol)
   Genes: (RRM2B and TXN2 and RRM1 and RRM2) or (RRM2B and TXN and RRM1 and RRM2)
   Evidence: PMID 6121703, 8074691

85. MAR04617, EC 1.17.4.1
   CTP + thioredoxin -> dCTP + H2O + oxidized thioredoxin  (cytosol)
   Genes: (RRM2B and TXN2 and RRM1 and RRM2) or (RRM2B and TXN and RRM1 and RRM2)
   Evidence: PMID 6121703, 8074691

86. MAR04618, EC 1.17.4.1
   thioredoxin + UTP -> dUTP + H2O + oxidized thioredoxin  (cytosol)
   Genes: (RRM2B and TXN2 and RRM1 and RRM2) or (RRM2B and TXN and RRM1 and RRM2)
   Evidence: PMID 6121703, 8074691

87. MAR04619, EC 1.17.4.1
   CDP + thioredoxin -> dCDP + H2O + oxidized thioredoxin  (cytosol)
   Genes: (RRM2B and TXN2 and RRM1 and RRM2) or (RRM2B and TXN and RRM1 and RRM2)
   Evidence: PMID 6121703, 8074691

88. MAR04621, EC 1.17.4.1
   thioredoxin + UDP -> dUDP + H2O + oxidized thioredoxin  (cytosol)
   Genes: (RRM2B and TXN2 and RRM1 and RRM2) or (RRM2B and TXN and RRM1 and RRM2)
   Evidence: PMID 6121703, 8074691

89. MAR04804, EC 4.1.1.21
   5-phosphoribosyl-4-carboxy-5-aminoimidazole + H+ <-> AIR + CO2  (cytosol)
   Genes: PAICS
   Evidence: PMID 4772278

90. MAR04808, EC 6.3.5.3
   ATP + glutamine + H2O + N-formyl-GAR -> 5-phosphoribosylformylglycinamidine + ADP + glutamate + H+ + Pi  (cytosol)
   Genes: PFAS
   Evidence: PMID 6722784

91. MAR04802, EC 6.3.3.1
   5-phosphoribosylformylglycinamidine + ATP -> ADP + AIR + 2 H+ + Pi  (cytosol)
   Genes: GART
   Evidence: PMID 4084560

92. MAR04810, EC 6.3.2.6
   5-phosphoribosyl-4-carboxy-5-aminoimidazole + aspartate + ATP -> ADP + H+ + Pi + SAICAR  (cytosol)
   Genes: PAICS
   Evidence: PMID 17224163

93. MAR04812, EC 4.3.2.2
   AICAR + fumarate <-> SAICAR  (cytosol)
   Genes: TNRC6B or ADSL
   Evidence: PMID 1872474

94. MAR04814, EC 2.1.2.3
   10-formyl-THF + AICAR <-> FAICAR + THF  (cytosol)
   Genes: ATIC
   Evidence: PMID 11381136

95. MAR05301, EC 2.7.1.48
   GTP + uridine -> GDP + H+ + UMP  (cytosol)
   Genes: UCK1 or UCK2 or UCKL1 Closed in the default model.

96. MAR06603, EC 1.11.1.7
   H2O2 + urate -> alloxan + 2 H+ + urea  (extracellular)
   Genes: PRDX6 or EPX or PXDN or PXDNL or LPO
   Evidence: PMID 10600166 Closed in the default model.

97. MAR07144, EC 3.6.1.13, 3.6.1.53
   ADP-ribose + H2O -> AMP + 2 H+ + ribose-5-phosphate  (cytosol)
   Genes: TRPM2 or NUDT5 or ADPRM or NUDT9 Closed in the default model.

98. MAR08755, EC 1.17.3.2
   H2O + hypoxanthine + O2 -> H2O2 + xanthine  (peroxisome)
   Genes: XDH Closed in the default model.

99. MAR04648, EC 1.17.1.4
   H2O + NAD+ + xanthine -> H+ + NADH + urate  (peroxisome)
   Genes: XDH
   Evidence: PMID 11246119, 12632927 Closed in the default model.

100. MAR04650, EC 1.17.3.2
   H2O + O2 + xanthine -> H2O2 + urate  (peroxisome)
   Genes: XDH
   Evidence: PMID 16087479, 1643670, 16756494, 18600557, 8343533 Closed in the default model.

101. MAR04016, EC 2.7.4.6
   ADP + GTP -> ATP + GDP  (cytosol)
   Genes: NME1-NME2 or NME3 or NME4 or NME5 or NME7 or NME6 or NME1 or NME2
   Evidence: PMID 11768308 Closed in the default model.

102. MAR04018, EC 2.7.4.6
   ADP + GTP -> ATP + GDP  (mitochondria)
   Genes: NME1-NME2 or NME3 or NME4 or NME5 or NME7 or NME6 or NME1 or NME2
   Evidence: PMID 11768308 Closed in the default model.

103. MAR04420, EC 2.7.4.6
   ADP + dATP -> ATP + dADP  (mitochondria)
   Genes: NME1-NME2 or NME3 or NME4 or NME5 or NME7 or NME6 or NME1 or NME2
   Evidence: PMID 11768308 Closed in the default model.

104. MAR04572, EC 2.7.4.6
   ADP + dGTP -> ATP + dGDP  (mitochondria)
   Genes: NME1-NME2 or NME3 or NME4 or NME5 or NME7 or NME6 or NME1 or NME2
   Evidence: PMID 11768308, 2546816, 2832402

Subsystem: Purine metabolism